Naphthalene degradation in Francisella cf. novicida (strain 3523)
Subsystem of Path2Models BMID000000142587, a genome-scale metabolic model of Francisella cf. novicida (strain 3523). It holds 2 reactions and 1 gene.
The model assigns no subsystems; reactions are grouped by the KEGG pathway of their KEGG reaction, so a group may be only a fragment of its pathway. Arrows are two-way because the pipeline did not curate directions.

1. 1-hydroxymethylnaphthalene:NAD+ oxidoreductase, EC 1.1.1.1
   H(+) + NADH(2-) + 1-naphthaldehyde <-> (1-naphthyl)methanol + NAD(+)  (intracellular)
   Genes: FN3523_0374
   KEGG R06917

2. (2-naphthyl)methanol:NAD+ oxidoreductase, EC 1.1.1.1, 1.1.1.90
   H(+) + NADH(2-) + 2-naphthaldehyde <-> (2-naphthyl)methanol + NAD(+)  (intracellular)
   Genes: FN3523_0374
   KEGG R06927